Pathway: O-Antigen nucleotide sugar biosynthesis - Escherichia coli O139:H28 E24377A (ETEC)
KEGG pathway ecw00541
Organism: Escherichia coli O139:H28 E24377A (ETEC) (Prokaryotes > Bacteria > Enterobacteria > Escherichia)
Genes are placed on KEGG's reference pathway by orthology. The organism may not use every step.
Class: Metabolism > Glycan biosynthesis and metabolism

[Und-P-alpha-L-Ara4N biosynthesis, UDP-Glc => UDP-L-Ara4FN => Und-P-alpha-L-Ara4N (module M00761, complete in this genome)]
1. UDP-glucose => UDP-glucuronate. UDP-glucose + H2O + 2 NAD+ <=> UDP-glucuronate + 2 NADH + 2 H+ (R00286, EC 1.1.1.22). Catalysed by UDPglucose 6-dehydrogenase: ugd (EcE24377A_2319).
2. UDP-glucuronate => UDP-L-Ara4O. UDP-glucuronate + NAD+ <=> UDP-L-Ara4O + CO2 + NADH + H+ (R07658, EC 1.1.1.305). Catalysed by UDP-4-amino-4-deoxy-L-arabinose formyltransferase / UDP-glucuronic acid dehydrogenase (UDP-4-keto-hexauronic acid decarboxylating): arnA (EcE24377A_2550).
3. UDP-L-Ara4O => UDP-L-Ara4N. UDP-L-Ara4O + L-Glutamate <=> UDP-L-Ara4N + 2-Oxoglutarate (R07659, EC 2.6.1.87). Catalysed by UDP-4-amino-4-deoxy-L-arabinose-oxoglutarate aminotransferase: arnB (EcE24377A_2548).
4. UDP-L-Ara4N => UDP-L-Ara4FN. 10-Formyltetrahydrofolate + UDP-L-Ara4N <=> Tetrahydrofolate + UDP-L-Ara4FN (R07660, EC 2.1.2.13). Catalysed by UDP-4-amino-4-deoxy-L-arabinose formyltransferase / UDP-glucuronic acid dehydrogenase (UDP-4-keto-hexauronic acid decarboxylating): arnA.
5. UDP-L-Ara4FN => Undecaprenyl phosphate alpha-L-Ara4FN. UDP-L-Ara4FN + di-trans,poly-cis-Undecaprenyl phosphate <=> Undecaprenyl phosphate alpha-L-Ara4FN + UDP (R07661, EC 2.4.2.53). Catalysed by undecaprenyl-phosphate 4-deoxy-4-formamido-L-arabinose transferase: arnC (EcE24377A_2549).
6. Undecaprenyl phosphate alpha-L-Ara4FN => Undecaprenyl phosphate alpha-L-Ara4N. Undecaprenyl phosphate alpha-L-Ara4FN + H2O <=> Undecaprenyl phosphate alpha-L-Ara4N + Formate (R07662, EC 3.5.1.-). Catalysed by undecaprenyl phosphate-alpha-L-ara4FN deformylase: EcE24377A_2551.

[ADP-LDmanHep biosynthesis, sedoheptulose-7P => ADP-LDmanHep (module M00064, complete in this genome)]
1. Sedoheptulose 7-phosphate <=> D-glycero-beta-D-manno-Heptose 7-phosphate (R05645, EC 5.3.1.28). Catalysed by D-sedoheptulose 7-phosphate isomerase: gmhA (EcE24377A_0254).
2. D-glycero-beta-D-manno-Heptose 7-phosphate => D-glycero-beta-D-manno-Heptose 1,7-bisphosphate. ATP + D-glycero-beta-D-manno-Heptose 7-phosphate <=> ADP + D-glycero-beta-D-manno-Heptose 1,7-bisphosphate (R05646, EC 2.7.1.167). Catalysed by D-beta-D-heptose 7-phosphate kinase / D-beta-D-heptose 1-phosphate adenosyltransferase: hldE (EcE24377A_3515).
3. D-glycero-beta-D-manno-Heptose 1,7-bisphosphate => D-glycero-beta-D-manno-Heptose 1-phosphate. D-glycero-beta-D-manno-Heptose 1,7-bisphosphate + H2O <=> D-glycero-beta-D-manno-Heptose 1-phosphate + Orthophosphate (R05647, EC 3.1.3.82). Catalysed by D-glycero-D-manno-heptose 1,7-bisphosphate phosphatase: EcE24377A_0207.
4. D-glycero-beta-D-manno-Heptose 1-phosphate => ADP-D-glycero-beta-D-manno-heptose. ATP + D-glycero-beta-D-manno-Heptose 1-phosphate <=> Diphosphate + ADP-D-glycero-beta-D-manno-heptose (R05644, EC 2.7.7.70). Catalysed by D-beta-D-heptose 7-phosphate kinase / D-beta-D-heptose 1-phosphate adenosyltransferase: hldE.
5. ADP-D-glycero-beta-D-manno-heptose <=> ADP-L-glycero-beta-D-manno-heptose (R05176, EC 5.1.3.20). Catalysed by ADP-L-glycero-D-manno-heptose 6-epimerase: rfaD (EcE24377A_4122).

[CMP-KDO biosynthesis, ribulose-5P => CMP-KDO (module M00063, complete in this genome)]
1. D-Ribulose 5-phosphate <=> D-Arabinose 5-phosphate. D-Arabinose 5-phosphate <=> D-Ribulose 5-phosphate (R01530, EC 5.3.1.13). Catalysed by arabinose-5-phosphate isomerase: kdsD (EcE24377A_3685).
2. D-Arabinose 5-phosphate => 3-Deoxy-D-manno-octulosonate 8-phosphate. 3-Deoxy-D-manno-octulosonate 8-phosphate + Orthophosphate <=> Phosphoenolpyruvate + D-Arabinose 5-phosphate + H2O (R03254, EC 2.5.1.55). Catalysed by 2-dehydro-3-deoxyphosphooctonate aldolase (KDO 8-P synthase): kdsA (EcE24377A_1363).
3. 3-Deoxy-D-manno-octulosonate 8-phosphate => 3-Deoxy-D-manno-octulosonate. 3-Deoxy-D-manno-octulosonate 8-phosphate + H2O <=> 3-Deoxy-D-manno-octulosonate + Orthophosphate (R03350, EC 3.1.3.45). Catalysed by 3-deoxy-D-manno-octulosonate 8-phosphate phosphatase (KDO 8-P phosphatase): kdsC (EcE24377A_3686).
4. 3-Deoxy-D-manno-octulosonate => CMP-3-deoxy-D-manno-octulosonate. CTP + 3-Deoxy-D-manno-octulosonate <=> Diphosphate + CMP-3-deoxy-D-manno-octulosonate (R03351, EC 2.7.7.38). Catalysed by 3-deoxy-manno-octulosonate cytidylyltransferase (CMP-KDO synthetase): kdsB (EcE24377A_1016).

[dTDP-L-Rha biosynthesis, Glc-1P => dTDP-L-Rha (module M00793, complete in this genome)]
1. D-Glucose 1-phosphate => dTDP-glucose. dTTP + D-Glucose 1-phosphate <=> Diphosphate + dTDP-glucose (R02328, EC 2.7.7.24). Catalysed by glucose-1-phosphate thymidylyltransferase: rfbA1 (EcE24377A_2330), rfbA2 (EcE24377A_4300).
2. dTDP-glucose => dTDP-4-oxo-6-deoxy-D-glucose. dTDP-glucose <=> dTDP-4-oxo-6-deoxy-D-glucose + H2O (R06513, EC 4.2.1.46). Catalysed by dTDP-glucose 4,6-dehydratase: rfbB2 (EcE24377A_2332), rfbB1 (EcE24377A_4299).
3. dTDP-4-oxo-6-deoxy-D-glucose <=> dTDP-4-dehydro-beta-L-rhamnose (R06514, EC 5.1.3.13). Catalysed by dTDP-4-dehydrorhamnose 3,5-epimerase: rfbC (EcE24377A_2329).
4. dTDP-4-dehydro-beta-L-rhamnose => dTDP-L-rhamnose. dTDP-L-rhamnose + NADP+ <=> dTDP-4-dehydro-beta-L-rhamnose + NADPH + H+ (R02777, EC 1.1.1.133). Catalysed by dTDP-4-dehydrorhamnose reductase: rfbD (EcE24377A_2331).

[UDP-GalNAcA biosynthesis, UDP-GlcNAc => UDP-GalNAcA (module M01036, complete in this genome)]
1. UDP-N-acetyl-alpha-D-glucosamine => UDP-N-acetyl-2-amino-2-deoxy-D-glucuronate. UDP-N-acetyl-alpha-D-glucosamine + 2 NAD+ + H2O <=> UDP-N-acetyl-2-amino-2-deoxy-D-glucuronate + 2 NADH + 2 H+ (R00421, EC 1.1.1.136). Catalysed by UDP-N-acetyl-D-glucosamine/UDP-N-acetyl-D-galactosamine dehydrogenase: vipA (EcE24377A_2325).
2. UDP-N-acetyl-2-amino-2-deoxy-D-glucuronate <=> UDP-N-acetyl-D-galactosaminuronic acid (R08706, EC 5.1.3.45). Catalysed by UDP-N-acetylglucosamine/UDP-N-acetyl-alpha-D-glucosaminouronate 4-epimerase: vipB (EcE24377A_2324).
3. From the substrate of step 1: UDP-N-acetyl-alpha-D-glucosamine <=> UDP-N-acetyl-D-galactosamine (R00418, EC 5.1.3.7). Catalysed by UDP-N-acetylglucosamine/UDP-N-acetyl-alpha-D-glucosaminouronate 4-epimerase: vipB.
4. UDP-N-acetyl-D-galactosamine => UDP-N-acetyl-D-galactosaminuronic acid. UDP-N-acetyl-D-galactosamine + 2 NAD+ + H2O <=> UDP-N-acetyl-D-galactosaminuronic acid + 2 NADH + 2 H+ (R06894, EC 1.1.1.-). Catalysed by UDP-N-acetyl-D-glucosamine/UDP-N-acetyl-D-galactosamine dehydrogenase: vipA.

[dTDP-D-Fuc4NAc biosynthesis, Glc-1P => dTDP-D-Fuc4NAc (module M01025, complete in this genome)]
1. D-Glucose 1-phosphate => dTDP-glucose. Reaction R02328 (rfbA1, rfbA2), as in step 1 of module M00793.
2. dTDP-glucose => dTDP-4-oxo-6-deoxy-D-glucose. Reaction R06513 (rfbB2, rfbB1), as in step 2 of module M00793.
3. dTDP-4-oxo-6-deoxy-D-glucose => dTDP-4-amino-4,6-dideoxy-D-galactose. dTDP-4-amino-4,6-dideoxy-D-galactose + 2-Oxoglutarate <=> dTDP-4-oxo-6-deoxy-D-glucose + L-Glutamate (R04438, EC 2.6.1.59). Catalysed by dTDP-4-amino-4,6-dideoxygalactose transaminase: wecE (EcE24377A_4302).
4. dTDP-4-amino-4,6-dideoxy-D-galactose => dTDP-4-acetamido-4,6-dideoxy-alpha-D-galactose. Acetyl-CoA + dTDP-4-amino-4,6-dideoxy-D-galactose <=> CoA + dTDP-4-acetamido-4,6-dideoxy-alpha-D-galactose (R10142, EC 2.3.1.210). Catalysed by dTDP-4-amino-4,6-dideoxy-D-galactose acyltransferase: wecD (EcE24377A_4301).

[GDP-L-Fuc biosynthesis, GDP-Man => GDP-L-Fuc (module M01016, complete in this genome)]
1. GDP-mannose => GDP-4-dehydro-6-deoxy-D-mannose. GDP-mannose <=> GDP-4-dehydro-6-deoxy-D-mannose + H2O (R00888, EC 4.2.1.47). Catalysed by GDPmannose 4,6-dehydratase: gmd (EcE24377A_2346).
2. GDP-4-dehydro-6-deoxy-D-mannose => GDP-L-fucose. GDP-L-fucose + NADP+ <=> GDP-4-dehydro-6-deoxy-D-mannose + NADPH + H+ (R05692, EC 1.1.1.271). Catalysed by GDP-L-fucose synthase: fcl (EcE24377A_2345).

[UDP-ManNAcA biosynthesis, UDP-GlcNAc => UDP-ManNAcA (module M01014, complete in this genome)]
1. UDP-N-acetyl-alpha-D-glucosamine <=> UDP-N-acetyl-D-mannosamine (R00420, EC 5.1.3.14). Catalysed by UDP-N-acetylglucosamine 2-epimerase (non-hydrolysing): EcE24377A_4297.
2. UDP-N-acetyl-D-mannosamine => UDP-N-acetyl-D-mannosaminouronate. UDP-N-acetyl-D-mannosamine + 2 NAD+ + H2O <=> UDP-N-acetyl-D-mannosaminouronate + 2 NADH + 2 H+ (R03317, EC 1.1.1.336). Catalysed by UDP-N-acetyl-D-mannosaminuronic acid dehydrogenase: wecC (EcE24377A_4298).

[GDP-DDmanHep biosynthesis, sedoheptulose-7P => GDP-DDmanHep (module M01028, partly present)]
1. Sedoheptulose 7-phosphate <=> D-glycero-alpha-D-manno-Heptose 7-phosphate (R09769, EC 5.3.1.28). Catalysed by D-sedoheptulose 7-phosphate isomerase: gmhA.
2. D-glycero-alpha-D-manno-Heptose 7-phosphate => D-glycero-alpha-D-manno-Heptose 1,7-bisphosphate. Reaction R09770. No gene is listed for this step.
3. D-glycero-alpha-D-manno-Heptose 1,7-bisphosphate => D-glycero-alpha-D-manno-Heptose 1-phosphate. D-glycero-alpha-D-manno-Heptose 1,7-bisphosphate + H2O <=> D-glycero-alpha-D-manno-Heptose 1-phosphate + Orthophosphate (R09771, EC 3.1.3.83). Catalysed by D-glycero-D-manno-heptose 1,7-bisphosphate phosphatase: EcE24377A_0207.
4. D-glycero-alpha-D-manno-Heptose 1-phosphate => GDP-D-glycero-alpha-D-manno-heptose. Reaction R09772. No gene is listed for this step.

[Further reactions]
N-Acetyl-D-mannosamine => N-Acetyl-D-mannosamine 6-phosphate. ATP + N-Acetyl-D-mannosamine <=> ADP + N-Acetyl-D-mannosamine 6-phosphate (R02705, EC 2.7.1.60). Catalysed by N-acylmannosamine kinase: EcE24377A_3704.
D-Mannose 1-phosphate <=> GDP-mannose. GTP + D-Mannose 1-phosphate <=> Diphosphate + GDP-mannose (R00885, EC 2.7.7.13). Catalysed by mannose-1-phosphate guanylyltransferase: manC (EcE24377A_2342).
N-Acetylneuraminate => N-Acetyl-D-mannosamine. N-Acetylneuraminate <=> N-Acetyl-D-mannosamine + Pyruvate (R01811, EC 4.1.3.3). Catalysed by N-acetylneuraminate lyase: nanA (EcE24377A_3707).
D-Glucose 1-phosphate <=> UDP-glucose. UTP + D-Glucose 1-phosphate <=> Diphosphate + UDP-glucose (R00289, EC 2.7.7.9). Catalysed by UTP--glucose-1-phosphate uridylyltransferase: galU (EcE24377A_1385), galF (EcE24377A_2334).
N-Acetyl-alpha-D-glucosamine 1-phosphate => UDP-N-acetyl-alpha-D-glucosamine. UTP + N-Acetyl-alpha-D-glucosamine 1-phosphate <=> Diphosphate + UDP-N-acetyl-alpha-D-glucosamine (R00416, EC 2.7.7.23). Catalysed by bifunctional UDP-N-acetylglucosamine pyrophosphorylase / glucosamine-1-phosphate N-acetyltransferase: glmU (EcE24377A_4245).

[Modules complete in this genome]
CMP-KDO biosynthesis, ribulose-5P => CMP-KDO (M00063)
ADP-LDmanHep biosynthesis, sedoheptulose-7P => ADP-LDmanHep (M00064)
Und-P-alpha-L-Ara4N biosynthesis, UDP-Glc => UDP-L-Ara4FN => Und-P-alpha-L-Ara4N (M00761)
dTDP-L-Rha biosynthesis, Glc-1P => dTDP-L-Rha (M00793)
GDP-L-Fuc biosynthesis, GDP-Man => GDP-L-Fuc (M01016)
UDP-GalNAcA biosynthesis, UDP-GlcNAc => UDP-GalNAcA (M01036)
UDP-ManNAcA biosynthesis, UDP-GlcNAc => UDP-ManNAcA (M01014)
dTDP-D-Fuc4NAc biosynthesis, Glc-1P => dTDP-D-Fuc4NAc (M01025)
